A KEGG organism pathway
Organism: Variovorax paradoxus EPS (Prokaryotes > Bacteria > Betaproteobacteria > Variovorax)
Projected from a reference pathway through KEGG orthologs, so not all of it need apply to this organism.

## Reaction sequence 1 (genes listed for only part of it)
1. D-Glyceraldehyde 3-phosphate + Pyruvate <=> 1-Deoxy-D-xylulose 5-phosphate. Pyruvate + D-Glyceraldehyde 3-phosphate <=> 1-Deoxy-D-xylulose 5-phosphate + CO2 (R05636, EC 2.2.1.7). Catalysed by 1-deoxy-D-xylulose-5-phosphate synthase: Varpa_1726.
2. 1-Deoxy-D-xylulose 5-phosphate => 2-C-Methyl-D-erythritol 4-phosphate. 2-C-Methyl-D-erythritol 4-phosphate + NADP+ <=> 1-Deoxy-D-xylulose 5-phosphate + NADPH + H+ (R05688, EC 1.1.1.267). Catalysed by 1-deoxy-D-xylulose-5-phosphate reductoisomerase: Varpa_3321.
3. 2-C-Methyl-D-erythritol 4-phosphate => 4-(Cytidine 5'-diphospho)-2-C-methyl-D-erythritol. 2-C-Methyl-D-erythritol 4-phosphate + CTP <=> 4-(Cytidine 5'-diphospho)-2-C-methyl-D-erythritol + Diphosphate (R05633, EC 2.7.7.60). Catalysed by 2-C-methyl-D-erythritol 4-phosphate cytidylyltransferase: Varpa_3343.
4. 4-(Cytidine 5'-diphospho)-2-C-methyl-D-erythritol => 2-Phospho-4-(cytidine 5'-diphospho)-2-C-methyl-D-erythritol. 4-(Cytidine 5'-diphospho)-2-C-methyl-D-erythritol + ATP <=> 2-Phospho-4-(cytidine 5'-diphospho)-2-C-methyl-D-erythritol + ADP (R05634, EC 2.7.1.148). Catalysed by 4-diphosphocytidyl-2-C-methyl-D-erythritol kinase: Varpa_4997.
5. 2-Phospho-4-(cytidine 5'-diphospho)-2-C-methyl-D-erythritol => 2-C-Methyl-D-erythritol 2,4-cyclodiphosphate. 2-Phospho-4-(cytidine 5'-diphospho)-2-C-methyl-D-erythritol <=> 2-C-Methyl-D-erythritol 2,4-cyclodiphosphate + CMP (R05637, EC 4.6.1.12). Catalysed by 2-C-methyl-D-erythritol 2,4-cyclodiphosphate synthase: Varpa_3342.
6. 2-C-Methyl-D-erythritol 2,4-cyclodiphosphate => 1-Hydroxy-2-methyl-2-butenyl 4-diphosphate. 2-C-Methyl-D-erythritol 2,4-cyclodiphosphate + 2 Reduced ferredoxin <=> 1-Hydroxy-2-methyl-2-butenyl 4-diphosphate + H2O + 2 Oxidized ferredoxin (R08689, EC 1.17.7.1). Catalysed by (E)-4-hydroxy-3-methylbut-2-enyl-diphosphate synthase: Varpa_3703. Alternatively: 1-Hydroxy-2-methyl-2-butenyl 4-diphosphate + H2O + Oxidized flavodoxin <=> 2-C-Methyl-D-erythritol 2,4-cyclodiphosphate + Reduced flavodoxin (R10859, EC 1.17.7.3). Catalysed by (E)-4-hydroxy-3-methylbut-2-enyl-diphosphate synthase: Varpa_3703.
7. 1-Hydroxy-2-methyl-2-butenyl 4-diphosphate => Isopentenyl diphosphate. 1-Hydroxy-2-methyl-2-butenyl 4-diphosphate + 2 Reduced ferredoxin + 2 H+ <=> Isopentenyl diphosphate + 2 Oxidized ferredoxin + H2O (R05884, EC 1.17.7.4). Catalysed by 4-hydroxy-3-methylbut-2-en-1-yl diphosphate reductase: Varpa_4693.
8. Isopentenyl diphosphate <=> Dimethylallyl diphosphate. Reaction R01123. No gene is listed for this step.

## Reaction sequence 2 (genes listed for only part of it)
1. Dimethylallyl diphosphate + Isopentenyl diphosphate => Geranyl diphosphate. Dimethylallyl diphosphate + Isopentenyl diphosphate <=> Diphosphate + Geranyl diphosphate (R01658, EC 2.5.1.1). Catalysed by farnesyl diphosphate synthase: Varpa_1725.
2. Geranyl diphosphate + Isopentenyl diphosphate => trans,trans-Farnesyl diphosphate. Geranyl diphosphate + Isopentenyl diphosphate <=> Diphosphate + trans,trans-Farnesyl diphosphate (R02003, EC 2.5.1.10). Catalysed by farnesyl diphosphate synthase: Varpa_1725.
3. trans,trans-Farnesyl diphosphate + Isopentenyl diphosphate => Geranylgeranyl diphosphate. Reaction R02061. No gene is listed for this step.

## Further reactions
  Acetyl-CoA <=> Acetoacetyl-CoA. 2 Acetyl-CoA <=> CoA + Acetoacetyl-CoA (R00238, EC 2.3.1.9). Catalysed by acetyl-CoA C-acetyltransferase: Varpa_0733, Varpa_0879, Varpa_2110, Varpa_3184, Varpa_5266, Varpa_5373, Varpa_3867.
  (S)-3-Hydroxy-3-methylglutaryl-CoA <=> (R)-Mevalonate. (R)-Mevalonate + CoA + 2 NAD+ <=> (S)-3-Hydroxy-3-methylglutaryl-CoA + 2 NADH + 2 H+ (R02081, EC 1.1.1.88). Catalysed by hydroxymethylglutaryl-CoA reductase: Varpa_0083.
  1-Hydroxy-2-methyl-2-butenyl 4-diphosphate => Dimethylallyl diphosphate. Dimethylallyl diphosphate + 2 Oxidized ferredoxin + H2O <=> 1-Hydroxy-2-methyl-2-butenyl 4-diphosphate + 2 Reduced ferredoxin + 2 H+ (R08210, EC 1.17.7.4). Catalysed by 4-hydroxy-3-methylbut-2-en-1-yl diphosphate reductase: Varpa_4693.
  trans,trans-Farnesyl diphosphate => di-trans,poly-cis-Undecaprenyl diphosphate. trans,trans-Farnesyl diphosphate + 8 Isopentenyl diphosphate <=> di-trans,poly-cis-Undecaprenyl diphosphate + 8 Diphosphate (R06447, EC 2.5.1.31). Catalysed by undecaprenyl diphosphate synthase: Varpa_3323.
  trans,trans-Farnesyl diphosphate => all-trans-Octaprenyl diphosphate. trans,trans-Farnesyl diphosphate + 5 Isopentenyl diphosphate <=> all-trans-Octaprenyl diphosphate + 5 Diphosphate (R09248, EC 2.5.1.90). Catalysed by octaprenyl-diphosphate synthase: Varpa_4831.
  S-Farnesyl protein => Protein C-terminal S-farnesyl-L-cysteine. S-Farnesyl protein + H2O <=> Protein C-terminal S-farnesyl-L-cysteine + Peptide (R09845, EC 3.4.24.84). Catalysed by STE24 endopeptidase: Varpa_1638.

This pathway is Terpenoid backbone biosynthesis - Variovorax paradoxus EPS.
KEGG pathway vpe00900
Class: Metabolism > Metabolism of terpenoids and polyketides

Terpenoids, also known as isoprenoids, are a large class of natural products consisting of isoprene (C5) units. There are two biosynthetic pathways, the mevalonate pathway and the non-mevalonate pathway or the MEP/DOXP pathway, for the terpenoid building blocks: isopentenyl diphosphate (IPP) and dimethylallyl diphosphate (DMAPP). The action of prenyltransferases then generates higher-order building blocks: geranyl diphosphate (GPP), farsenyl diphosphate (FPP), and geranylgeranyl diphosphate (GGPP), which are the precursors of monoterpenoids (C10), sesquiterpenoids (C15), and diterpenoids (C20), respectively. Condensation of these building blocks gives rise to the precursors of sterols (C30) and carotenoids (C40). The MEP/DOXP pathway is absent in higher animals and fungi, but in green plants the MEP/DOXP and mevalonate pathways co-exist in separate cellular compartments. The MEP/DOXP pathway, operating in the plastids, is responsible for the formation of essential oil monoterpenes and linalyl acetate, some sesquiterpenes, diterpenes, and carotenoids and phytol. The mevalonate pathway, operating in the cytosol, gives rise to triterpenes, sterols, and most sesquiterpenes.
